# Carbapenem biosynthesis - Salmonella enterica subsp. enterica serovar Schwarzengrund
KEGG pathway sew00332
Organism: Salmonella enterica subsp. enterica serovar Schwarzengrund (Prokaryotes > Bacteria > Enterobacteria > Salmonella)
Projected from a reference pathway through KEGG orthologs, so not all of it need apply to this organism.
Class: Metabolism > Biosynthesis of other secondary metabolites

[Reactions]
* L-Glutamate => L-Glutamyl 5-phosphate. ATP + L-Glutamate <=> ADP + L-Glutamyl 5-phosphate (R00239, EC 2.7.2.11). Catalysed by glutamate 5-kinase: proB (SeSA_A0371).
* L-Glutamyl 5-phosphate => L-Glutamate 5-semialdehyde. L-Glutamate 5-semialdehyde + Orthophosphate + NADP+ <=> L-Glutamyl 5-phosphate + NADPH + H+ (R03313, EC 1.2.1.41). Catalysed by glutamate-5-semialdehyde dehydrogenase: proA (SeSA_A0372).
